Glycine, serine, alanine, and threonine metabolism in Bacteroides ovatus SD CC 2a
Subsystem of AGORA 1.03 Bacteroides ovatus SD CC 2a, a genome-scale metabolic model of Bacteroides ovatus SD CC 2a. It holds 21 reactions and 25 genes.

1. aspartate kinase, irreversible
   L-aspartate(1-) + ATP => 4-Phospho-L-aspartate + ADP  (cytosol)
   Genes: 702444.3.peg.1254 or 702444.3.peg.1918 or 702444.3.peg.2895 or 702444.3.peg.944

2. aspartate-semialdehyde dehydrogenase, EC 1.2.1.11
   L-Aspartate 4-semialdehyde + NADP+ + phosphate <=> 4-Phospho-L-aspartate + H+ + NADPH  (cytosol)
   Genes: 702444.3.peg.2498

3. Choline sulfate sulfohydrolase, EC 3.1.6.6
   Choline sulfate + H2O => Choline + H+ + sulfate  (cytosol)
   Genes: 702444.3.peg.3146 or (702444.3.peg.3485 and 702444.3.peg.3487)

4. glycerate dehydrogenase
   H+ + 3-hydroxypyruvate + NADH <=> D-glycerate + NAD+  (cytosol)
   Genes: 702444.3.peg.1439

5. Glycerate dehydrogenase (NADP)
   H+ + 3-hydroxypyruvate + NADPH <=> D-glycerate + NADP+  (cytosol)
   Genes: 702444.3.peg.1439

6. homoserine dehydrogenase (NADH)
   L-homoserine + NAD+ <=> L-Aspartate 4-semialdehyde + H+ + NADH  (cytosol)
   Genes: 702444.3.peg.2895

7. homoserine dehydrogenase (NADPH), EC 1.1.1.3
   L-homoserine + NADP+ <=> L-Aspartate 4-semialdehyde + H+ + NADPH  (cytosol)
   Genes: 702444.3.peg.2895

8. homoserine kinase, EC 2.7.1.39
   ATP + L-homoserine => ADP + H+ + O-phosphonato-L-homoserine(2-)  (cytosol)
   Genes: 702444.3.peg.255 or 702444.3.peg.2894

9. Threonine Synthase, EC 4.2.3.1
   H2O + O-phosphonato-L-homoserine(2-) => phosphate + L-threonine  (cytosol)
   Genes: 702444.3.peg.2893

10. Threonine aldolase
   L-threonine => acetaldehyde + Glycine  (cytosol)
   Genes: 702444.3.peg.1591

11. glycine-cleavage complex, EC 1.4.4.2
   Glycine + H+ + Lipoylprotein => S-Aminomethyldihydrolipoylprotein + CO2  (cytosol)
   Genes: 702444.3.peg.3522

12. glycine cleavage complex, EC 2.1.2.10
   S-Aminomethyldihydrolipoylprotein + 5,6,7,8-Tetrahydrofolate => Dihydrolipolprotein + 5,10-Methylenetetrahydrofolate + Ammonium  (cytosol)
   Genes: 702444.3.peg.4073 and 702444.3.peg.4168

13. glycine-cleavage complex, EC 1.8.1.4
   Dihydrolipolprotein + NAD+ => H+ + Lipoylprotein + NADH  (cytosol)
   Genes: (702444.3.peg.334 and 702444.3.peg.3522 and 702444.3.peg.4168) or 702444.3.peg.4168

14. Glycine Hydroxymethyltransferase, Reversible, EC 2.1.2.1
   L-serine + 5,6,7,8-Tetrahydrofolate <=> Glycine + H2O + 5,10-Methylenetetrahydrofolate  (cytosol)
   Genes: 702444.3.peg.2917

15. glycine C-acetyltransferase, EC 2.3.1.29, 2.3.1.37
   Acetyl-CoA + Glycine <=> L-2-amino-3-oxobutanoic acid + CoA  (cytosol)
   Genes: 702444.3.peg.1249 or 702444.3.peg.374

16. L-2-amino-3-oxobutanoate decarboxylation (spontaneous), EC 1.1.1.381
   L-2-amino-3-oxobutanoic acid + H+ => ammonioacetone + CO2  (cytosol)

17. L-threonine dehydrogenase, EC 1.1.1.103
   NAD+ + L-threonine => L-2-amino-3-oxobutanoic acid + H+ + NADH  (cytosol)
   Genes: 702444.3.peg.1248

18. L-Threonine Deaminase, EC 4.3.1.19
   L-threonine => 2-Oxobutanoate + Ammonium  (cytosol)

19. 3-Phospho-D-glycerateNAD+ 2-oxidoreductase
   3-Phospho-D-glycerate + NAD+ <=> 3-phosphonatooxypyruvate(3-) + H+ + NADH  (cytosol)
   Genes: 702444.3.peg.3528 or 702444.3.peg.850

20. Phosphoserine Transaminase, EC 2.6.1.52
   3-phosphonatooxypyruvate(3-) + L-glutamate(1-) => 2-Oxoglutarate + O-Phospho-L-serine  (cytosol)
   Genes: 702444.3.peg.3529

21. Phosphoserine Phosphatase (L-Serine), EC 3.1.3.3
   H2O + O-Phospho-L-serine => phosphate + L-serine  (cytosol)
   Genes: 702444.3.peg.2986

Genes: 702444.3.peg.2498, 702444.3.peg.1254, 702444.3.peg.1918, 702444.3.peg.2895, 702444.3.peg.944, 702444.3.peg.3146, 702444.3.peg.3485, 702444.3.peg.3487, 702444.3.peg.3522, 702444.3.peg.4073, 702444.3.peg.4168, 702444.3.peg.334, 702444.3.peg.2917, 702444.3.peg.1249, 702444.3.peg.374, 702444.3.peg.1439, 702444.3.peg.255, 702444.3.peg.2894, 702444.3.peg.3528, 702444.3.peg.850, 702444.3.peg.3529, 702444.3.peg.2986, 702444.3.peg.1591, 702444.3.peg.1248, 702444.3.peg.2893